One subsystem of 1376.123 (emmamglass/ProbioticsAndWomensHealth), a genome-scale metabolic model of Aerococcus urinae: 21 reactions and 23 genes.
The model file names no subsystems; reactions are grouped by the subsystem or pathway that their identifiers have in BiGG, VMH, KEGG or MetaCyc, so a group may be only a fragment of its pathway.
Gene identifiers with a prefix, such as mdv:C5Q96_00430, appear to be sequence matches in KEGG and can belong to other species.

reaction | equation | compartment | EC | gene rule | PMID
2-keto-4-methylthiobutyrate transamination | 4-methylthio 2-oxobutyrate + L-Glutamate ⇌ 2-Oxoglutarate + L-Methionine | cytosol | 2.6.1.5, 2.6.1.57 | mdv:C5Q96_00430 | -
Methionine Adenosyltransferase | H2O + ATP + L-Methionine → Phosphate + PPi + S-Adenosyl-L-methionine + H+ | cytosol | 2.5.1.6 | aun:AWM73_01795 | -
DNA (cytosine-5-)-methyltransferase | S-Adenosyl-L-methionine + DNA cytosine ⇌ S-Adenosyl-homocysteine + DNA 5-methylcytosine + H+ | cytosol | 2.1.1.37 | bson:S101395_04807 or aun:AWM73_08195 or dsw:QR90_05065 | -
S-Adenosyl-L-homocysteine homocysteinylribohydrolase | H2O + S-Adenosyl-homocysteine ⇌ S-Ribosylhomocysteine + Adenine | cytosol | 3.2.2.9 | aun:AWM73_02905 | -
5'-methylthioadenosine nucleosidase | H2O + 5-Methylthioadenosine ⇌ 5-Methylthio-D-ribose + Adenine | cytosol | 3.2.2.16, 3.2.2.9 | aun:AWM73_02905 | -
S-(5-deoxy-D-ribos-5-yl)-L-homocysteine homocysteine-lyase[(4S)-4,5-dihydroxypentan-2,3-dione-forming] | S-Ribosylhomocysteine → N-(3-Oxododecanoyl)homoserine lactone + Homocysteine | cytosol | 4.4.1.21 | aun:AWM73_00350 | -
5-Methyltetrahydropteroyltriglutamate---Homocysteine S-Methyltransferase | Homocysteine + 5-Methyltetrahydropteroyltri-L-glutamate → L-Methionine + Tetrahydropteroyltri-L-glutamate | cytosol | 2.1.1.14 | aun:AWM73_01235 or aun:AWM73_00685 or aun:AWM73_04460 | -
5-Methyltetrahydrofolate:L-homocysteine S-methyltransferase | 5-Methyltetrahydrofolate + Homocysteine ⇌ L-Methionine + Tetrahydrofolate | cytosol | 2.1.1.13 | daa:AKL17_2636 | -
L-Methionine methanethiol-lyase (deaminating) | H2O + L-Methionine → MTTL + NH3 + 2-Oxobutyrate | cytosol | 4.4.1.11 | cbi:CLJ_B0032 | -
3-Mercaptolactate:NAD+ oxidoreductase | 3-Mercaptolactate + NAD ⇌ Mercaptopyruvate + NADH + H+ | cytosol | 1.1.1.27 | aun:AWM73_06725 or aun:AWM73_05000 | -
3-Mercaptopyruvate:cyanide sulfurtransferase | Sulfite + Mercaptopyruvate ⇌ Pyruvate + H2S2O3 | cytosol | 2.8.1.2 | frc:KX01_414 | -
L-Cystine L-Cysteine-Lyase (Deaminating) | L-Cystine + H2O ⇌ Thiocysteine + NH3 + Pyruvate | cytosol | 4.4.1.1, 4.4.1.8 | aun:AWM73_08400 or tta:Theth_1508 | -
Serine Acetyltransferase | Acetyl-CoA + L-Serine ⇌ CoA + O-Acetyl-L-serine | cytosol | 2.3.1.30 | aun:AWM73_05770 | -
Cysteine Synthase | H2S + O-Acetyl-L-serine → Acetate + L-Cysteine | cytosol | 2.5.1.47, 2.5.1.65 | aun:AWM73_05765 or aun:AWM73_07025 | -
O-Acetyl-L-Homoserine Succinate-Lyase (Adding Cysteine) | O-Acetyl-L-homoserine + L-Cysteine → Acetate + H+ + Cystathionine | cytosol | 2.5.1.48 | aun:AWM73_00095 | -
O-Succinylhomoserine (Thiol)-Lyase | L-Cysteine + O-Succinyl-L-homoserine → (2R)-2-azaniumyl-4-{[(2R)-2-azaniumyl-2-carboxylatoethyl]sulfanyl}butanoate + Succinate + H+ | cytosol | 2.5.1.48, 4.2.99.9 | aun:AWM73_00095 | -
Beta-cystathionase | H2O + (2R)-2-azaniumyl-4-{[(2R)-2-azaniumyl-2-carboxylatoethyl]sulfanyl}butanoate → NH3 + Pyruvate + Homocysteine | cytosol | 4.4.1.8 | aun:AWM73_08400 or tta:Theth_1508 | -
L-Cysteine Hydrogen-Sulfide-Lyase (Deaminating; Pyruvate-Forming) | H2O + L-Cysteine → NH3 + Pyruvate + H+ + H2S | cytosol | 4.1.99.1, 4.4.1.1, 4.4.1.28 | aun:AWM73_08400 or tta:Theth_1508 | -
Homoserine O-Succinyltransferase | L-Homoserine + Succinyl-CoA → CoA + O-Succinyl-L-homoserine | cytosol | 2.3.1.46 | aun:AWM73_02635 or mvn:Mevan_0172 | -
METBALT-RXN | O-Succinyl-L-homoserine + H2O → NH3 + Succinate + H+ + 2-Oxobutyrate | cytosol | 2.5.1.48, 4.3.1.- | aun:AWM73_00095 | -
Acetyl-CoA:L-homoserine O-acetyltransferase | Acetyl-CoA + L-Homoserine → CoA + O-Acetyl-L-homoserine | cytosol | 2.3.1.31 | aun:AWM73_02635 or mvn:Mevan_0172 | -

Subsystem: Cysteine and methionine metabolism